Cysteine and methionine metabolism in an organism or community that the file does not name
Subsystem of AAA028E20 (celawson87/reverseEcology), a genome-scale metabolic model of an organism or community that the file does not name. It holds 5 reactions and 3 genes.
The model file names no subsystems; reactions are grouped by the subsystem or pathway that their identifiers have in BiGG, VMH, KEGG or MetaCyc, so a group may be only a fragment of its pathway.

1. Acetyl-CoA:L-homoserine O-acetyltransferase, EC 2.3.1.31
   Acetyl-CoA + L-Homoserine -> CoA + O-Acetyl-L-homoserine  (cytosol)
   Genes: AAA028E20_CDS_599

2. O-Acetyl-L-homoserine acetate-lyase (adding methanethiol)
   H2S2O3 + O-Acetyl-L-homoserine + trdrd -> Acetate + Sulfite + Homocysteine + trdox  (cytosol)
   Genes: AAA028E20_CDS_588

3. O-Acetyl-L-homoserine acetate-lyase (adding methanethiol), EC 2.5.1.49, 4.2.99.10
   H2S + O-Acetyl-L-homoserine -> Acetate + H+ + Homocysteine  (cytosol)
   Genes: AAA028E20_CDS_588

4. ATP:L-methione S-adenosyltransferase, EC 2.5.1.6
   H2O + ATP + L-Methionine -> Phosphate + PPi + S-Adenosyl-L-methionine  (cytosol)
   Genes: AAA028E20_CDS_290

5. O-Succinyl-L-homoserine succinate-lyase (adding cysteine), EC 2.5.1.-, 2.5.1.48
   H2S + O-Succinyl-L-homoserine -> Succinate + H+ + Homocysteine  (cytosol)
   Genes: AAA028E20_CDS_588